blankName (saracardoso/Metabolic_Models): Nucleotide metabolism
Organism: Homo sapiens
118 reactions and 159 genes.

reaction | equation | compartment | EC | gene rule | PMID
MAR03965 | dUDP + H2O -> dUMP + H+ + Pi | cytosol | 3.6.1.23 | DUT | -
MAR03968 | ADP + dUDP <-> ATP + dUMP | cytosol | 2.7.4.9 | DTYMK | -
MAR03966 | ATP + H2O -> AMP + H+ + PPi | mitochondria | 3.6.1.19 | ITPA | -
MAR03967 | CDP + GDP <-> CMP + GTP | cytosol | 2.7.4.14 | CMPK1 | -
MAR03999 | ADP + H2O -> AMP + H+ + Pi | extracellular | 3.6.1.5 | ENTPD1 or ENTPD3 or ENTPD8 | 11278936 Closed in the default model.
MAR04024 | ADP + CDP <-> ATP + CMP | cytosol | 2.7.4.14, 2.7.4.25 | CMPK1 | 10462544, 11912132, 132087, 7581800, 8867780
MAR04026 | ADP + CDP <-> ATP + CMP | mitochondria | 2.7.4.14 | CMPK2 | 10462544, 11912132, 132087, 7581800, 8867780
MAR04054 | ATP + thymidine -> ADP + dTMP + H+ | cytosol | 2.7.1.21 | TK1 | 1063125, 14519855, 3457791
MAR04061 | H2O + UTP -> H+ + Pi + UDP | extracellular | 3.6.1.39, 3.6.1.5 | ENTPD1 or ENTPD3 or ENTPD8 | 15652174, 16752921, 17095758
MAR04083 | adenosine + ATP -> ADP + AMP + H+ | mitochondria | - | ADK or DCK | -
MAR04136 | GTP + H2O -> GDP + H+ + Pi | extracellular | 3.6.5.1, 3.6.5.2, 3.6.5.3, 3.6.5.4, 3.6.5.5, 3.6.5.6 | ENTPD2 or DNM2 or DNM1L or EEF1A2 or DNM1 or ENTPD1 or EFL1 or EEF1A1 or GFM2 or EEF2 or ENTPD3 or GFM1 or CANT1 or TUFM or ENTPD5 or ENTPD8 or ENTPD4 or ENTPD6 or DNM3 | 15652174, 16752921, 17095758
MAR04180 | ATP + cytidine -> ADP + CMP + H+ | cytosol | 2.7.1.48 | UCK1 or UCK2 or UCKL1 | 132087, 64250
MAR04185 | ATP + H+ + sulfate -> adenylyl sulfate + PPi | cytosol | 2.7.7.4 | PAPSS1 or PAPSS2 | 10679223
MAR04186 | adenylyl sulfate + ATP -> ADP + H+ + PAPS | cytosol | 2.7.1.25 | PAPSS1 or PAPSS2 | 10679223, 11931637
MAR04342 | H2O + IDP -> H+ + IMP + Pi | extracellular | 3.6.1.5, 3.6.1.6 | ENTPD2 or ENTPD1 or ENTPD3 or CANT1 or ENTPD5 or ENTPD8 or ENTPD4 or ENTPD6 | 15652174, 16752921, 17095758 Closed in the default model.
MAR04344 | 5,6-Dihydrouracil + NAD+ -> H+ + NADH + uracil | cytosol | 1.3.1.1 | - | 1260500 Closed in the default model.
MAR04680 | 2-deoxy-D-ribose-1-phosphate + uracil <-> deoxyuridine + Pi | cytosol | 2.4.2.3 | UPP2 or UPP1 | 14038100, 14156740, 6198074, 7838140
MAR04641 | ATP + deoxyuridine -> ADP + dUMP + H+ | cytosol | 2.7.1.21 | TK1 | 1063125, 16630572, 3457791
MAR04483 | ATP + thymidine -> ADP + dTMP + H+ | mitochondria | 2.7.1.21 | TK2 | 1063125, 14519855, 3457791
MAR04516 | dCDP + H2O -> dCMP + H+ + Pi | cytosol | 3.6.1.12 | DCTPP1 | 6121703
MAR04507 | dCMP + H2O -> dUMP + NH3 | cytosol | 3.5.4.12 | DCTD | 8448179
MAR08450 | dCDP + dGDP <-> dCMP + dGTP | cytosol | 2.7.4.14 | CMPK1 | -
MAR08452 | 2 dCDP <-> dCMP + dCTP | cytosol | 2.7.4.14 | CMPK1 | -
MAR08454 | dADP + dCDP <-> dATP + dCMP | cytosol | 2.7.4.14 | CMPK1 | -
MAR07160 | 0.3 dATP + 0.2 dCTP + 0.2 dGTP + 0.3 dTTP -> DNA + PPi | cytosol | 2.7.7.7 | (POLE4 and POLE3) or (POLD1 and POLD3 and POLD2 and POLD4) or (POLA2 and POLA1) or (POLA2 and POLD1 and POLD3 and POLE2 and POLA1 and POLD2 and POLE4 and POLE3 and POLD4 and POLE) or REV3L or POLQ or POLB or POLI or RFC5 or TENT4A or POLK or POLM or POLN or MYBBP1A or POLG or POLL or POLH or POLG2 | -
MAR07163 | DNA + H2O -> 0.3 dAMP + 0.2 dCMP + 0.2 dGMP + 0.3 dTMP + H+ | cytosol | 3.1.11.2 | (RAD1 and RAD9A) or ATRIP or TREX2 or TREX1 | - Closed in the default model.
MAR08456 | dCDP + UDP <-> dCMP + UTP | cytosol | 2.7.4.14 | CMPK1 | -
MAR08463 | CDP + dCDP <-> CTP + dCMP | cytosol | 2.7.4.14 | CMPK1 | -
MAR07161 | 0.18 ATP + 0.3 CTP + 0.34 GTP + 0.18 UTP -> PPi + RNA | cytosol | 2.7.7.6, 2.7.7.19, 2.7.7.52 | (POLR3G or POLR3GL) and (PAPOLA or PAPOLG or TENT2 or PAPOLB) and (TUT7 or TUT4 or TUT1) and POLR2J and POLR3B and POLR2B and POLR3E and POLR1H and POLR1A and POLR2E and POLRMT and POLR2F and POLR3H and POLR2C and POLR2I and MTPAP and POLR1B and POLR3F and POLR1E and POLR2D and POLR2K and POLR3A and POLR3K and POLR2H and POLR2G and POLR3D and POLR1C and POLR2L and POLR2A and POLR3C and POLR1D | - Closed in the default model.
MAR07164 | H2O + RNA -> 0.18 AMP + 0.3 CMP + 0.34 GMP + H+ + 0.18 UMP | cytosol | 3.1.11.2 | (RAD1 and RAD9A) or ATRIP or TREX2 or TREX1 | - Closed in the default model.
MAR07863 | CDP + UDP <-> CTP + UMP | cytosol | 2.7.4.14 | CMPK1 | -
MAR08465 | 2 CDP <-> CMP + CTP | cytosol | 2.7.4.14 | CMPK1 | -
MAR07865 | 2 UDP <-> UMP + UTP | cytosol | 2.7.4.14 | CMPK1 | -
MAR07867 | GDP + UDP <-> GTP + UMP | cytosol | 2.7.4.14 | CMPK1 | -
MAR07869 | dADP + UDP <-> dATP + UMP | cytosol | 2.7.4.14 | CMPK1 | -
MAR08469 | CDP + dADP <-> CMP + dATP | cytosol | 2.7.4.14 | CMPK1 | -
MAR07871 | dCDP + UDP <-> dCTP + UMP | cytosol | 2.7.4.14 | CMPK1 | -
MAR08471 | CDP + dCDP <-> CMP + dCTP | cytosol | 2.7.4.14 | CMPK1 | -
MAR07873 | dGDP + UDP <-> dGTP + UMP | cytosol | 2.7.4.14 | CMPK1 | -
MAR08448 | CDP + dGDP <-> CMP + dGTP | cytosol | 2.7.4.14 | CMPK1 | -
MAR08467 | CDP + UDP <-> CMP + UTP | cytosol | 2.7.4.14 | CMPK1 | -
MAR04601 | ATP + deoxyguanosine -> ADP + dGMP + H+ | mitochondria | 2.7.1.113 | DGUOK | 15748706
MAR08481 | dADP + dGDP <-> dATP + dGMP | mitochondria | - | - | -
MAR04633 | ATP + deoxyadenosine -> ADP + dAMP + H+ | cytosol | 2.7.1.76 | ADA | 11812127, 202960
MAR04806 | 10-formyl-THF + GAR -> H+ + N-formyl-GAR + THF | cytosol | 2.1.2.2 | GART | 11381136, 4084560, 9265631
MAR05394 | guanosine + H2O -> NH3 + xanthosine | cytosol | 3.5.4.15 | - | 10348987, 14725335 Closed in the default model.
MAR07162 | 0.18 ADP + 0.3 CDP + 0.34 GDP + 0.18 UDP -> Pi + RNA | cytosol | 2.7.7.8 | (POLR3G or POLR3GL) and (PAPOLA or PAPOLG or TENT2 or PAPOLB) and (TUT7 or TUT4 or TUT1) and POLR2J and POLR3B and POLR2B and POLR3E and POLR1H and POLR1A and POLR2E and POLRMT and POLR2F and POLR3H and POLR2C and POLR2I and MTPAP and POLR1B and POLR3F and POLR1E and POLR2D and POLR2K and POLR3A and POLR3K and POLR2H and POLR2G and POLR3D and POLR1C and POLR2L and POLR2A and POLR3C and POLR1D | -
MAR07713 | AMP + H2O -> adenosine + Pi | lysosome | 3.1.3.5 | NT5C2 or NT5C1A or NT5C3A or NT5C or NT5E or NT5C3B or NT5C1B or NT5M or NT5C1B-RDH14 | - Closed in the default model.
MAR07716 | H2O + UMP -> Pi + uridine | lysosome | 3.1.3.5 | NT5C2 or NT5C1A or NT5C3A or NT5C or NT5E or NT5C3B or NT5C1B or NT5M or NT5C1B-RDH14 | - Closed in the default model.
MAR07721 | CMP + H2O -> cytidine + Pi | lysosome | 3.1.3.5 | NT5C2 or NT5C1A or NT5C3A or NT5C or NT5E or NT5C3B or NT5C1B or NT5M or NT5C1B-RDH14 | - Closed in the default model.
MAR07725 | dTMP + H2O -> Pi + thymidine | lysosome | 3.1.3.- | NT5C2 or NT5C1A or NT5C3A or NT5C or NT5E or NT5C3B or NT5C1B or NT5M or NT5C1B-RDH14 | - Closed in the default model.
MAR07728 | GMP + H2O -> guanosine + Pi | lysosome | 3.1.3.5 | NT5C2 or NT5C1A or NT5C3A or NT5C or NT5E or NT5C3B or NT5C1B or NT5M or NT5C1B-RDH14 | - Closed in the default model.
MAR07800 | ADP + GDP -> AMP + GTP | cytosol | 2.7.4.3 | AK5 | - Closed in the default model.
MAR07801 | ADP + GDP <-> AMP + GTP | mitochondria | 2.7.4.10 | AK3 | -
MAR07802 | 2 dADP -> dAMP + dATP | cytosol | 2.7.4.3 | AK5 | - Closed in the default model.
MAR07866 | 2 UDP <-> UMP + UTP | nucleus | 2.7.4.14 | CMPK1 | -
MAR07864 | CDP + UDP <-> CTP + UMP | nucleus | 2.7.4.14 | CMPK1 | -
MAR07885 | ADP + CTP -> ATP + CDP | nucleus | 2.7.4.6 | NME1-NME2 or NME1 or NME2 | - Closed in the default model.
MAR08449 | CDP + dGDP <-> CMP + dGTP | nucleus | 2.7.4.14 | CMPK1 | -
MAR07874 | dGDP + UDP <-> dGTP + UMP | nucleus | 2.7.4.14 | CMPK1 | -
MAR07888 | ADP + dGTP -> ATP + dGDP | nucleus | 2.7.4.6 | NME1-NME2 or NME1 or NME2 | - Closed in the default model.
MAR08451 | dCDP + dGDP <-> dCMP + dGTP | nucleus | 2.7.4.14 | CMPK1 | -
MAR08453 | 2 dCDP <-> dCMP + dCTP | nucleus | 2.7.4.14 | CMPK1 | -
MAR08455 | dADP + dCDP <-> dATP + dCMP | nucleus | 2.7.4.14 | CMPK1 | -
MAR07870 | dADP + UDP <-> dATP + UMP | nucleus | 2.7.4.14 | CMPK1 | -
MAR07892 | ADP + dATP -> ATP + dADP | nucleus | 2.7.4.6 | NME1-NME2 or NME1 or NME2 | - Closed in the default model.
MAR08470 | CDP + dADP <-> CMP + dATP | nucleus | 2.7.4.14 | CMPK1 | -
MAR07868 | GDP + UDP <-> GTP + UMP | nucleus | 2.7.4.14 | CMPK1 | -
MAR07872 | dCDP + UDP <-> dCTP + UMP | nucleus | 2.7.4.14 | CMPK1 | -
MAR07891 | ADP + dCTP -> ATP + dCDP | nucleus | 2.7.4.6 | NME1-NME2 or NME1 or NME2 | - Closed in the default model.
MAR08457 | dCDP + UDP <-> dCMP + UTP | nucleus | 2.7.4.14 | CMPK1 | -
MAR08459 | ADP + dCDP <-> ATP + dCMP | nucleus | 2.7.4.14 | CMPK1 | -
MAR08460 | CDP + dCDP <-> CTP + dCMP | nucleus | 2.7.4.14 | CMPK1 | -
MAR08466 | 2 CDP <-> CMP + CTP | nucleus | 2.7.4.14 | CMPK1 | -
MAR08462 | dCDP + GDP <-> dCMP + GTP | nucleus | 2.7.4.14 | CMPK1 | -
MAR08478 | ADP + dCMP + H+ <-> ATP + deoxycytidine | nucleus | 2.7.1.74 | DCK | -
MAR08479 | dCMP + H+ + UDP <-> deoxycytidine + UTP | nucleus | 2.7.1.74 | DCK | -
MAR08480 | deoxycytidine + H2O -> deoxyuridine + NH3 | nucleus | 3.5.4.5 | AICDA | - Closed in the default model.
MAR07884 | ADP + UTP -> ATP + UDP | nucleus | 2.7.4.6 | NME1-NME2 or NME1 or NME2 | - Closed in the default model.
MAR08468 | CDP + UDP <-> CMP + UTP | nucleus | 2.7.4.14 | CMPK1 | -
MAR08472 | CDP + dCDP <-> CMP + dCTP | nucleus | 2.7.4.14 | CMPK1 | -
MAR07876 | ADP + UDP <-> ATP + UMP | nucleus | 2.7.4.14 | CMPK1 | -
MAR08458 | ADP + CDP <-> ATP + CMP | nucleus | 2.7.4.14 | CMPK1 | -
MAR08464 | CDP + GDP <-> CMP + GTP | nucleus | 2.7.4.14 | CMPK1 | -
MAR07875 | ADP + UDP <-> ATP + UMP | mitochondria | 2.7.4.14 | CMPK2 | -
MAR07717 | H2O + UMP -> Pi + uridine | mitochondria | - | NT5C2 or NT5C1A or NT5C3A or NT5C or NT5E or NT5C3B or NT5C1B or NT5M or NT5C1B-RDH14 | -
MAR07878 | ADP + dITP -> ATP + dIDP | cytosol | 2.7.4.6 | NME1-NME2 or NME3 or NME4 or NME5 or NME7 or NME6 or NME1 or NME2 | - Closed in the default model.
MAR07879 | dITP + H2O -> dIMP + H+ + PPi | cytosol | 3.6.1.19 | ITPA | -
MAR07880 | dIMP + H2O -> deoxyinosine + Pi | cytosol | 3.1.3.- | NT5C | -
MAR07881 | ADP + dITP -> ATP + dIDP | nucleus | 2.7.4.6 | NME1-NME2 or NME1 or NME2 | - Closed in the default model.
MAR07882 | ADP + GTP -> ATP + GDP | nucleus | 2.7.4.6 | NME1-NME2 or NME1 or NME2 | - Closed in the default model.
MAR07883 | ADP + UTP <-> ATP + UDP | mitochondria | 2.7.4.6 | NME1-NME2 or NME3 or NME4 or NME5 or NME7 or AK9 or NME6 or NME1 or NME2 | -
MAR07886 | ADP + dTTP -> ATP + dTDP | mitochondria | 2.7.4.6 | NME1-NME2 or NME3 or NME4 or NME5 or NME7 or AK9 or NME6 or NME1 or NME2 | - Closed in the default model.
MAR07887 | ADP + dTTP -> ATP + dTDP | nucleus | 2.7.4.6 | NME1-NME2 or NME1 or NME2 | - Closed in the default model.
MAR07889 | ADP + dUTP -> ATP + dUDP | nucleus | 2.7.4.6 | NME1-NME2 or NME1 or NME2 | - Closed in the default model.
MAR07890 | ADP + dCTP -> ATP + dCDP | mitochondria | 2.7.4.6 | NME1-NME2 or NME3 or NME4 or NME5 or NME7 or AK9 or NME6 or NME1 or NME2 | - Closed in the default model.
MAR07893 | ADP + ITP -> ATP + IDP | nucleus | 2.7.4.6 | NME1-NME2 or NME1 or NME2 | - Closed in the default model.
MAR08083 | cGMP + H2O -> GMP + H+ | nucleus | 3.1.4.35 | PDE4A or PDE8A or PDE6C or PDE4C or PDE10A or PDE8B or PDE4D or PDE1A or PDE1B or PDE11A or PDE6A or PDE6B or IL18BP or PDE5A or PDE6H or PDE3B or PDE1C or PDE6D or PDE9A or PDE7B or PDE3A or PDE4B or PDE6G or PDE2A or PDE7A | - Closed in the default model.
MAR08085 | cGMP + H2O -> GMP + H+ | Golgi apparatus | 3.1.4.17 | PDE4A or PDE8A or PDE6C or PDE4C or PDE10A or PDE8B or PDE4D or PDE1A or PDE1B or PDE11A or PDE6A or PDE6B or IL18BP or PDE5A or PDE6H or PDE3B or PDE1C or PDE6D or PDE9A or PDE7B or PDE3A or PDE4B or PDE6G or PDE2A or PDE7A | - Closed in the default model.
MAR08087 | cAMP + H2O -> AMP + H+ | Golgi apparatus | 3.1.4.17 | PDE4A or PDE8A or PDE6C or PDE4C or PDE10A or PDE8B or PDE4D or PDE1A or PDE1B or PDE11A or PDE6A or PDE6B or IL18BP or PDE5A or PDE6H or PDE3B or PDE1C or PDE6D or PDE9A or PDE7B or PDE3A or PDE4B or PDE6G or PDE2A or PDE7A | - Closed in the default model.
MAR08443 | ADP-glucose + H2O -> AMP + glucose-1-phosphate + 2 H+ | cytosol | 3.6.1.13 | NUDT5 or ADPRM or NUDT9 | -
MAR08444 | ADP-mannose + H2O -> AMP + 2 H+ + mannose-1-phosphate | cytosol | 3.6.1.13 | NUDT5 or ADPRM or NUDT9 | -
MAR08445 | ATP + cytidine -> ADP + CMP + H+ | mitochondria | - | UCK1 or UCK2 or UCKL1 | -
MAR08446 | cytidine + H2O -> NH3 + uridine | nucleus | 3.5.4.5 | AICDA | - Closed in the default model.
MAR08461 | dCDP + GDP -> dCMP + GTP | cytosol | 2.7.4.3 | AK5 | - Closed in the default model.
MAR08473 | deoxyadenosine + H2O -> deoxyinosine + NH3 | extracellular | 3.5.4.4 | ADA | -
MAR08474 | ATP + 2 H2O -> AMP + 2 H+ + 2 Pi | extracellular | 3.6.1.5, 3.6.1.6, 3.6.1.42 | ENTPD2 or ENTPD1 or ENTPD3 or CANT1 or ENTPD5 or ENTPD8 or ENTPD4 or ENTPD6 | - Closed in the default model.
MAR08477 | ADP + dCMP + H+ <-> ATP + deoxycytidine | mitochondria | - | DCK | -
MAR08482 | H+ + NADPH + oxidized thioredoxin -> NADP+ + thioredoxin | mitochondria | 1.8.1.9 | TXNRD2 or TXNRD3 or TXNRD1 | - Closed in the default model.
MAR08483 | dUTP + H2O -> dUMP + H+ + PPi | nucleus | 3.6.1.23 | DUT | -
MAR08485 | H2O + UDP -> H+ + Pi + UMP | Golgi apparatus | 3.6.1.6 | CANT1 or ENTPD4 or ENTPD6 | -
MAR08486 | adenosine + Pi <-> adenine + ribose-1-phosphate | cytosol | 2.4.2.1 | PNP | -
MAR08487 | H2O + UMP -> Pi + uridine | extracellular | 3.1.3.5 | NT5C3A or NT5E | - Closed in the default model.
MAR08488 | H2O + XTP -> H+ + PPi + xanthosine-5-phosphate | cytosol | 3.6.1.19 | ITPA | -
MAR08489 | H2O + ITP -> H+ + IMP + PPi | cytosol | 3.6.1.19 | ITPA | -
MAR04640 | ATP + dUMP -> ADP + dUDP | mitochondria | 2.7.4.4, 2.7.4.9 | DTYMK | 13363863, 13363863
MAR06625 | ATP + deoxyuridine -> ADP + dUMP + H+ | mitochondria | 2.7.1.21 | TK2 | -
MAR06626 | dUMP + H2O -> deoxyuridine + Pi | mitochondria | 3.1.3.- | NT5C or NT5M | -